Glycolysis / Gluconeogenesis - Citrobacter amalonaticus FDAARGOS_165
KEGG pathway caf00010
Organism: Citrobacter amalonaticus FDAARGOS_165 (Prokaryotes > Bacteria > Enterobacteria > Citrobacter)
Genes are placed on KEGG's reference pathway by orthology. The organism may not use every step.
Only part of this genome's gene assignments is listed here.
Class: Metabolism > Carbohydrate metabolism

Glycolysis is the process of converting glucose into pyruvate and generating small amounts of ATP (energy) and NADH (reducing power). It is a central pathway that produces important precursor metabolites: six-carbon compounds of glucose-6P and fructose-6P and three-carbon compounds of glycerone-P, glyceraldehyde-3P, glycerate-3P, phosphoenolpyruvate, and pyruvate. Acetyl-CoA, another important precursor metabolite, is produced by oxidative decarboxylation of pyruvate. When the enzyme genes of this pathway are examined in completely sequenced genomes, the reaction steps of three-carbon compounds from glycerone-P to pyruvate form a conserved core module, which is found in almost all organisms and which sometimes contains operon structures in bacterial genomes. Gluconeogenesis is a synthesis pathway of glucose from noncarbohydrate precursors. It is essentially a reversal of glycolysis with minor variations of alternative paths.

## Glycolysis (Embden-Meyerhof pathway), glucose => pyruvate (module M00001, complete in this genome)
Step 1: alpha-D-Glucose => alpha-D-Glucose 6-phosphate. ATP + alpha-D-Glucose <=> ADP + alpha-D-Glucose 6-phosphate (R01786, EC 2.7.1.2). Catalysed by glucokinase: AL524_10175.
Step 2: alpha-D-Glucose 6-phosphate <=> D-Fructose 6-phosphate (R13199, EC 5.3.1.9). Catalysed by glucose-6-phosphate isomerase: AL524_05000; glucose-6-phosphate isomerase, archaeal: AL524_22330, AL524_22335.
Step 3: D-Fructose 6-phosphate => D-Fructose 1,6-bisphosphate. ATP + D-Fructose 6-phosphate <=> ADP + D-Fructose 1,6-bisphosphate (R00756, EC 2.7.1.11). Catalysed by 6-phosphofructokinase 1: AL524_03960, pfkA (AL524_04290); 6-phosphofructokinase 2: AL524_16280.
Step 4: D-Fructose 1,6-bisphosphate <=> Glycerone phosphate + D-Glyceraldehyde 3-phosphate (R01068, EC 4.1.2.13). Catalysed by fructose-bisphosphate aldolase, class II: AL524_03975, fba (AL524_20940), AL524_22615; fructose-bisphosphate aldolase, class I: AL524_11530.
Step 5: Glycerone phosphate <=> D-Glyceraldehyde 3-phosphate. D-Glyceraldehyde 3-phosphate <=> Glycerone phosphate (R01015, EC 5.3.1.1). Catalysed by triosephosphate isomerase (TIM): AL524_04335.
Step 6: D-Glyceraldehyde 3-phosphate <=> 3-Phospho-D-glyceroyl phosphate. D-Glyceraldehyde 3-phosphate + Orthophosphate + NAD+ <=> 3-Phospho-D-glyceroyl phosphate + NADH + H+ (R01061, EC 1.2.1.12). Catalysed by glyceraldehyde 3-phosphate dehydrogenase (phosphorylating): gap (AL524_13795), gap (AL524_14670), AL524_16515.
Step 7: 3-Phospho-D-glyceroyl phosphate <=> 3-Phospho-D-glycerate. ATP + 3-Phospho-D-glycerate <=> ADP + 3-Phospho-D-glyceroyl phosphate (R01512, EC 2.7.2.3). Catalysed by phosphoglycerate kinase: AL524_22620.
Step 8: 3-Phospho-D-glycerate <=> 2-Phospho-D-glycerate. 2-Phospho-D-glycerate <=> 3-Phospho-D-glycerate (R01518, EC 5.4.2.11, 5.4.2.12). Catalysed by 2,3-bisphosphoglycerate-dependent phosphoglycerate mutase: AL524_18840; 2,3-bisphosphoglycerate-independent phosphoglycerate mutase: AL524_02290; 2,3-bisphosphoglycerate-dependent phosphoglycerate mutase: AL524_22545.
Step 9: 2-Phospho-D-glycerate <=> Phosphoenolpyruvate. 2-Phospho-D-glycerate <=> Phosphoenolpyruvate + H2O (R00658, EC 4.2.1.11). Catalysed by enolase 1/2/3: AL524_07895.
Step 10: Phosphoenolpyruvate => Pyruvate. ATP + Pyruvate <=> ADP + Phosphoenolpyruvate (R00200, EC 2.7.1.40). Catalysed by pyruvate kinase: pyk (AL524_13315), AL524_16045.

## Gluconeogenesis, oxaloacetate => fructose-6P (module M00003, complete in this genome)
Step 1: Oxaloacetate => Phosphoenolpyruvate. ATP + Oxaloacetate <=> ADP + Phosphoenolpyruvate + CO2 (R00341, EC 4.1.1.49). Catalysed by phosphoenolpyruvate carboxykinase (ATP): pckA (AL524_01130).
Step 2: Phosphoenolpyruvate <=> 2-Phospho-D-glycerate. Reaction R00658 (AL524_07895), as in step 9 of module M00001.
Step 3: 2-Phospho-D-glycerate <=> 3-Phospho-D-glycerate. Reaction R01518 (AL524_18840, AL524_02290, AL524_22545), as in step 8 of module M00001.
Step 4: 3-Phospho-D-glycerate <=> 3-Phospho-D-glyceroyl phosphate. Reaction R01512 (AL524_22620), as in step 7 of module M00001.
Step 5: 3-Phospho-D-glyceroyl phosphate <=> D-Glyceraldehyde 3-phosphate. Reaction R01061 (gap, AL524_16515), as in step 6 of module M00001.
Step 6: D-Glyceraldehyde 3-phosphate <=> Glycerone phosphate. Reaction R01015 (AL524_04335), as in step 5 of module M00001.
Step 7: Glycerone phosphate + D-Glyceraldehyde 3-phosphate <=> D-Fructose 1,6-bisphosphate. Reaction R01068 (AL524_03975, fba, AL524_22615, AL524_11530), as in step 4 of module M00001.
Step 8: D-Fructose 1,6-bisphosphate => D-Fructose 6-phosphate. D-Fructose 1,6-bisphosphate + H2O <=> D-Fructose 6-phosphate + Orthophosphate (R00762, EC 3.1.3.11). Catalysed by fructose-1,6-bisphosphatase II: glpX (AL524_04355), glpX (AL524_22640); fructose-1,6-bisphosphatase I: AL524_06115.

## Pyruvate oxidation, pyruvate => acetyl-CoA (module M00307, complete in this genome)
Step 1: Pyruvate + Thiamin diphosphate => 2-(alpha-Hydroxyethyl)thiamine diphosphate. Pyruvate + Thiamin diphosphate <=> 2-(alpha-Hydroxyethyl)thiamine diphosphate + CO2 (R00014, EC 1.2.4.1). Catalysed by pyruvate dehydrogenase E1 component: aceE (AL524_21890).
Step 2: 2-(alpha-Hydroxyethyl)thiamine diphosphate + Enzyme N6-(lipoyl)lysine <=> [Dihydrolipoyllysine-residue acetyltransferase] S-acetyldihydrolipoyllysine + Thiamin diphosphate (R03270, EC 1.2.4.1). Catalysed by pyruvate dehydrogenase E1 component: aceE.
Step 3: [Dihydrolipoyllysine-residue acetyltransferase] S-acetyldihydrolipoyllysine <=> Acetyl-CoA + Enzyme N6-(dihydrolipoyl)lysine. Acetyl-CoA + Enzyme N6-(dihydrolipoyl)lysine <=> CoA + [Dihydrolipoyllysine-residue acetyltransferase] S-acetyldihydrolipoyllysine (R02569, EC 2.3.1.12). Catalysed by pyruvate dehydrogenase E2 component (dihydrolipoyllysine-residue acetyltransferase): aceF (AL524_21885).
  Alternative to steps 1-3: Pyruvate => Acetyl-CoA. Pyruvate + CoA + NAD+ <=> Acetyl-CoA + CO2 + NADH + H+ (R00209, EC 1.2.1.104). Catalysed by pyruvate dehydrogenase E1 component: aceE; dihydrolipoyl dehydrogenase: lpdA (AL524_21880); pyruvate dehydrogenase E2 component (dihydrolipoyllysine-residue acetyltransferase): aceF. Alternatively: 2 Reduced ferredoxin + Acetyl-CoA + CO2 + 2 H+ <=> 2 Oxidized ferredoxin + Pyruvate + CoA (R01196, EC 1.2.7.1). Catalysed by pyruvate-ferredoxin/flavodoxin oxidoreductase: nifJ (AL524_14600). Alternatively: Pyruvate + CoA + Oxidized flavodoxin <=> Acetyl-CoA + CO2 + Reduced flavodoxin (R10866, EC 1.2.8.1). Catalysed by pyruvate-ferredoxin/flavodoxin oxidoreductase: nifJ.
Step 4: Enzyme N6-(dihydrolipoyl)lysine <=> Enzyme N6-(lipoyl)lysine. Enzyme N6-(dihydrolipoyl)lysine + NAD+ <=> Enzyme N6-(lipoyl)lysine + NADH + H+ (R07618, EC 1.8.1.4). Catalysed by dihydrolipoyl dehydrogenase: lpdA.

## Further reactions
  alpha-D-Glucose <=> beta-D-Glucose (R01602, EC 5.1.3.3). Catalysed by aldose 1-epimerase: AL524_03820, AL524_09415, galM (AL524_18835).
  beta-D-Glucose => beta-D-Glucose 6-phosphate. ATP + beta-D-Glucose <=> ADP + beta-D-Glucose 6-phosphate (R01600, EC 2.7.1.2). Catalysed by glucokinase: AL524_10175.
  alpha-D-Glucose 6-phosphate <=> beta-D-Glucose 6-phosphate (R02739, EC 5.1.3.15, 5.3.1.9). Catalysed by glucose-6-phosphate 1-epimerase: AL524_16520; glucose-6-phosphate isomerase: AL524_05000; glucose-6-phosphate isomerase, archaeal: AL524_22330, AL524_22335.
  alpha-D-Glucose 6-phosphate <=> beta-D-Fructose 6-phosphate (R02740, EC 5.3.1.9). Catalysed by glucose-6-phosphate isomerase: AL524_05000; glucose-6-phosphate isomerase, archaeal: AL524_22330, AL524_22335.
  Pyruvate <=> Phosphoenolpyruvate. ATP + Pyruvate + H2O <=> AMP + Phosphoenolpyruvate + Orthophosphate (R00199, EC 2.7.9.2). Catalysed by pyruvate, water dikinase: AL524_16190.
  Acetate => Acetyl-CoA. ATP + Acetate + CoA <=> AMP + Diphosphate + Acetyl-CoA (R00235, EC 6.2.1.1). Catalysed by acetyl-CoA synthetase: acs (AL524_05250).
  Acetaldehyde <=> Acetate. Acetaldehyde + NADP+ + H2O <=> Acetate + NADPH + H+ (R00711, EC 1.2.1.-). Catalysed by aldehyde dehydrogenase: AL524_02185.
  Ethanol <=> Acetaldehyde. Ethanol + NADP+ <=> Acetaldehyde + NADPH + H+ (R00746, EC 1.1.1.2). Catalysed by alcohol/geraniol dehydrogenase (NADP+): AL524_06395.
  Ethanol <=> Acetaldehyde. Ethanol + NAD+ <=> Acetaldehyde + NADH + H+ (R00754, EC 1.1.1.1). Catalysed by S-(hydroxymethyl)glutathione dehydrogenase / alcohol dehydrogenase: AL524_14715; acetaldehyde dehydrogenase / alcohol dehydrogenase: AL524_14045; alcohol dehydrogenase: AL524_02190, fucO (AL524_04030).
  D-Glucose 1-phosphate => alpha-D-Glucose. D-Glucose 1-phosphate + H2O <=> alpha-D-Glucose + Orthophosphate (R00947, EC 3.1.3.10). Catalysed by glucose-1-phosphatase: AL524_17245; glucose-1-phosphatase: AL524_03855.
  D-Glucose 1-phosphate <=> alpha-D-Glucose 6-phosphate (R00959, EC 5.4.2.2). Catalysed by phosphoglucomutase: AL524_19235.
  D-Glucose => alpha-D-Glucose 6-phosphate. Protein N(pi)-phospho-L-histidine + D-Glucose <=> Protein histidine + alpha-D-Glucose 6-phosphate (R02738, EC 2.7.1.199). Catalysed by glucose PTS system EIICB or EIICBA component: AL524_16845; maltose/glucose PTS system EIICB component: AL524_07925, AL524_10145, AL524_15700; glucose PTS system EIICBA or EIICB component: AL524_20340.
  Salicin => Salicin 6-phosphate. Protein N(pi)-phospho-L-histidine + Salicin <=> Protein histidine + Salicin 6-phosphate (R04394, EC 2.7.1.-). Catalysed by beta-glucoside (arbutin/salicin/cellobiose) PTS system EIICB component: AL524_08305.
  Salicin 6-phosphate => beta-D-Glucose 6-phosphate. Salicin 6-phosphate + H2O <=> Salicyl alcohol + beta-D-Glucose 6-phosphate (R05134, EC 3.2.1.86). Catalysed by 6-phospho-beta-glucosidase: AL524_16335; 6-phospho-beta-glucosidase: AL524_02785, AL524_07025, AL524_08300, AL524_09650.
  Arbutin => Arbutin 6-phosphate. Protein N(pi)-phospho-L-histidine + Arbutin <=> Protein histidine + Arbutin 6-phosphate (R05132, EC 2.7.1.-). Catalysed by beta-glucoside (arbutin/salicin/cellobiose) PTS system EIICB component: AL524_08305.
  Arbutin 6-phosphate => beta-D-Glucose 6-phosphate. Arbutin 6-phosphate + H2O <=> Hydroquinone + beta-D-Glucose 6-phosphate (R05133, EC 3.2.1.86). Catalysed by 6-phospho-beta-glucosidase: AL524_16335; 6-phospho-beta-glucosidase: AL524_02785, AL524_07025, AL524_08300, AL524_09650.

## Modules complete in this genome
  Glycolysis, core module involving three-carbon compounds (M00002)
  Gluconeogenesis, oxaloacetate => fructose-6P (M00003)
  Glycolysis (Embden-Meyerhof pathway), glucose => pyruvate (M00001)
  Pyruvate oxidation, pyruvate => acetyl-CoA (M00307)
